One subsystem of 1232428.0 (lanl/friendlyNets), a genome-scale metabolic model of Megasphaera massiliensis: 35 reactions and 26 genes.
The model file names no subsystems; reactions are grouped by the subsystem or pathway that their identifiers have in BiGG, VMH, KEGG or MetaCyc, so a group may be only a fragment of its pathway.

1. ATP:cob(I)yrinic acid-a,c-diamide Cobeta-adenosyltransferase, EC 2.5.1.17
   Cob(I)yrinate diamide + ATP + H+ → Triphosphate + Adenosyl cobyrinate diamide  (cytosol)
   Genes: UBS54500.1

2. adenosylcobyric acid synthase (glutamine-hydrolysing), EC 6.3.5.10
   4 H2O + 4 ATP + 4 L-Glutamine + Adenosyl cobyrinate diamide → 4 ADP + 4 Phosphate + 4 L-Glutamate + 4 H+ + Adenosylcobyric acid  (cytosol)
   Genes: UBS53930.1

3. L-Glutamate:tRNA(Glu) ligase (AMP-forming), EC 6.1.1.17, 6.1.1.24
   tRNA-Glu + ATP + L-Glutamate → L-Glutamyl-tRNA-Glu + PPi + AMP + H+  (cytosol)
   Genes: UBS53597.1 or UBS53597.1

4. L-glutamate-semialdehyde: NADP+ oxidoreductase(L-glutamyl-tRNA(Glu)-forming), EC 1.2.1.70
   NADPH + H+ + L-Glutamyl-tRNA-Glu ⇌ NADP + L-Glutamate1-semialdehyde + tRNA-Glu  (cytosol)
   Genes: UBS53971.1

5. (S)-4-Amino-5-oxopentanoate 4,5-aminomutase, EC 5.4.3.8
   5-Aminolevulinate ⇌ L-Glutamate1-semialdehyde  (cytosol)
   Genes: UBS53972.1

6. adenosylcobyric acid:(R)-1-aminopropan-2-yl phosphate ligase, EC 6.3.1.10
   (R)-1-Aminopropan-2-yl phosphate + Adenosylcobyric acid + ATP → Adenosyl cobinamide phosphate + ADP + Phosphate + H+  (cytosol)
   Genes: UBS53929.1

7. Adenosyl cobinamide phosphate guanyltransferase, EC 2.7.7.62
   GTP + Adenosyl cobinamide phosphate → Adenosylcobinamide-GDP + PPi + H+  (cytosol)
   Genes: UBS54486.1

8. Adenosylcobalamin 5'-phosphate synthase, EC 2.7.8.26
   alpha-Ribazole + Adenosylcobinamide-GDP ⇌ Calomide + H+ + GMP  (cytosol)
   Genes: UBS54485.1

9. adenosylcobyric acid:(R)-1-aminopropan-2-ol ligase (ADP-forming), EC 6.3.1.10
   1-Aminopropan-2-ol + ATP + Adenosylcobyric acid → ADP + Phosphate + H+ + Adenosyl cobinamide  (cytosol)
   Genes: UBS53929.1

10. Adenosyl cobinamide kinase, EC 2.7.1.156
   Adenosyl cobinamide + ATP → ADP + H+ + Adenosyl cobinamide phosphate  (cytosol)
   Genes: UBS54486.1

11. rxn04413, EC 2.7.1.156
   GTP + Adenosyl cobinamide → GDP + H+ + Adenosyl cobinamide phosphate  (cytosol)
   Genes: UBS54486.1

12. 5-aminolevulinate hydro-lyase (adding 5-aminolevulinate and cyclizing; porphobilinogen-forming), EC 4.2.1.24
   2 5-Aminolevulinate → 2 H2O + H+ + Porphobilinogen  (cytosol)
   Genes: UBS53970.1

13. porphobilinogen:(4-[2-carboxyethyl]-3-[carboxymethyl]pyrrol-2-yl)methyltransferase (hydrolysing), EC 2.5.1.61, 4.3.1.8
   4 Porphobilinogen + H2O → Hydroxymethylbilane + 4 NH3  (cytosol)
   Genes: UBS53968.1

14. Hydroxymethylbilane hydro-lyase(cyclizing), EC 4.2.1.75
   Hydroxymethylbilane ⇌ UroporphyrinogenIII + H2O  (cytosol)
   Genes: UBS53969.1

15. S-Adenosyl-L-methionine:uroporphyrin-III C-methyltransferase, EC 1.3.1.76
   Precorrin 2 + NAD ⇌ Sirohydrochlorin + NADH + 2 H+  (cytosol)
   Genes: UBS53967.1

16. sirohydrochlorin cobalt-lyase, EC 4.99.1.3
   Co2+ + Sirohydrochlorin ⇌ Cobalt-precorrin 2 + 2 H+  (cytosol)
   Genes: UBS52774.1

17. S-adenosyl-L-methionine:cobalt-factor-II C20-methyltransferase, EC 2.1.1.151
   S-Adenosyl-L-methionine + Cobalt-precorrin 2 ⇌ Cobalt-factor III + S-Adenosyl-homocysteine + H+  (cytosol)
   Genes: UBS53763.1

18. cobalt-precorrin-4 methyltransferase, EC 2.1.1.133
   S-Adenosyl-L-methionine + Cobalt-precorrin 4 ⇌ S-Adenosyl-homocysteine + Cobalt-precorrin 5 + H+  (cytosol)
   Genes: UBS53857.1

19. S-adenosyl-L-methionine:cobalt-precorrin-5B (C1)-methyltransferase, EC 2.1.1.195
   S-Adenosyl-L-methionine + Cobalt-precorrin 5B ⇌ Cobalt-precorrin 6 + S-Adenosyl-homocysteine + H+  (cytosol)
   Genes: UBS53858.1

20. precorrin-3B C17-methyltransferase, EC 2.1.1.131
   Cobalt-precorrin 3 + S-Adenosyl-L-methionine ⇌ S-Adenosyl-homocysteine + Cobalt-precorrin 4  (cytosol)
   Genes: UBS53788.1

21. rxn07588, EC 2.1.1.-, 2.1.1.132
   Cobalt-precorrin 6B + S-Adenosyl-L-methionine ⇌ S-Adenosyl-homocysteine + H+ + Cobalt-precorrin 7  (cytosol)
   Genes: UBS53790.1

22. S-adenosyl-L-methionine:cobalt-precorrin-7 C5-methyltransferase, EC 2.1.1.289
   S-Adenosyl-L-methionine + Cobalt-precorrin 7 ⇌ S-Adenosyl-homocysteine + H+ + Cobalt-precorrin 8  (cytosol)
   Genes: UBS53790.1

23. precorrin-8X methylmutase, EC 5.4.1.2, 5.4.99.60
   Cobalt-precorrin 8 + 2 H+ ⇌ Cobyrinate  (cytosol)
   Genes: UBS53792.1

24. cobyrinate:L-glutamine amido-ligase (ADP-forming), EC 6.3.5.11
   2 H2O + 2 ATP + 2 L-Glutamine + Cobyrinate → Cob(II)yrinate diamide + 2 ADP + 2 Phosphate + 2 L-Glutamate + 2 H+  (cytosol)
   Genes: UBS53791.1

25. S-adenosyl-L-methionine:precorrin-7 C15-methyltransferase (C-12-decarboxylating), EC 2.1.1.196
   Cobalt-precorrin 7 + S-Adenosyl-L-methionine → CO2 + S-Adenosyl-homocysteine + Cobalt-precorrin 8  (cytosol)
   Genes: UBS53790.1

26. precorrin-6A reductase, EC 1.3.1.54
   NADPH + H+ + Cobalt-precorrin 6 ⇌ NADP + Cobalt-precorrin 6B  (cytosol)
   Genes: UBS53789.1

27. cobalt-precorrin 5A acylhydrolase, EC 3.7.1.12
   H2O + Cobalt-precorrin 5 ⇌ Cobalt-precorrin 5B + Acetaldehyde  (cytosol)
   Genes: UBS53787.1

28. S-Adenosyl-L-methionine:uroporphyrin-III C-methyltransferase, EC 4.99.1.4
   Siroheme + 2 H+ ⇌ Sirohydrochlorin + Fe2+  (cytosol)
   Genes: UBS53967.1

29. ATP:cobinamide Cobeta-adenosyltransferase, EC 2.5.1.17
   Cobinamide + ATP + H+ → Triphosphate + Adenosyl cobinamide  (cytosol)
   Genes: UBS54500.1

30. ATP:cob(I)alamin Co-beta-adenosyltransferase, EC 2.5.1.17
   ATP + Cbl → Calomide + Triphosphate  (cytosol)
   Genes: UBS54500.1

31. ATP:L-threonine O-phosphotransferase, EC 2.7.1.-, 2.7.1.177
   ATP + L-Threonine → ADP + H+ + L-Threonine phosphate  (cytosol)
   Genes: UBS53928.1

32. L-threonine-O-3-phosphate carboxy-lyase, EC 4.1.1.81
   L-Threonine phosphate + H+ → CO2 + (R)-1-Aminopropan-2-yl phosphate  (cytosol)
   Genes: UBS53927.1

33. Nicotinate-nucleotide:dimethylbenzimidazole phospho-D-ribosyltransferase, EC 2.4.2.21
   Dimethylbenzimidazole + Nicotinate ribonucleotide ⇌ alpha-Ribazole 5'-phosphate + H+ + Niacin  (cytosol)
   Genes: UBS52566.1 or UBS52642.1

34. alpha-ribazole 5-phosphate phosphatase, EC 3.1.3.73
   H2O + alpha-Ribazole 5'-phosphate → Phosphate + alpha-Ribazole  (cytosol)

35. 7(1)-hydroxychlorophyll-a:NADP+ oxidoreductase, EC 1.1.1.294
   7(1)-Hydroxychlorophyll a + NADP → Chlorophyll b + NADPH + H+  (cytosol)

Genes: UBS53857.1, UBS53929.1, UBS53968.1, UBS53969.1, UBS54500.1, UBS53597.1, UBS53970.1, UBS53967.1, UBS53927.1, UBS54486.1, UBS53972.1, UBS53930.1, UBS53792.1, UBS53787.1, UBS52774.1, UBS53858.1, UBS54485.1, UBS53791.1, UBS53928.1, UBS52566.1, UBS52642.1, UBS53788.1, UBS53790.1, UBS53971.1, UBS53789.1, UBS53763.1

Subsystem: Porphyrin and chlorophyll metabolism